# Nucleotide excision repair - Paenibacillus sp. FSL R7-0331
KEGG pathway paee03420
Organism: Paenibacillus sp. FSL R7-0331 (Prokaryotes > Bacteria > Bacilli > Paenibacillus)
Genes are placed on KEGG's reference pathway by orthology. The organism may not use every step.
Class: Genetic Information Processing > Replication and repair

Nucleotide excision repair (NER) is a mechanism to recognize and repair bulky DNA damage caused by compounds, environmental carcinogens, and exposure to UV-light. In humans hereditary defects in the NER pathway are linked to at least three diseases: xeroderma pigmentosum (XP), Cockayne syndrome (CS), and trichothiodystrophy (TTD). The repair of damaged DNA involves at least 30 polypeptides within two different sub-pathways of NER known as transcription-coupled repair (TCR-NER) and global genome repair (GGR-NER). TCR refers to the expedited repair of lesions located in the actively transcribed strand of genes by RNA polymerase II (RNAP II). In GGR-NER the first step of damage recognition involves XPC-hHR23B complex together with XPE complex (in prokaryotes, uvrAB complex). The following steps of GGR-NER and TCR-NER are similar.

## Genes
- R70331_00215: transcription-repair coupling factor [K03723; EC 5.6.2.4]
- R70331_06795: excinuclease ABC subunit A [K03701]
- R70331_10630: excinuclease ABC subunit A [K03701]
- R70331_28865: excinuclease ABC subunit A [K03701]
- R70331_28870: excinuclease ABC subunit B [K03702]
- R70331_26240: excinuclease ABC subunit C [K03703]
- R70331_01430: ATP-dependent DNA helicase UvrD [K03657; EC 5.6.2.4]
- R70331_04245: helicase [K03657; EC 5.6.2.4]
- R70331_13285: helicase [K03657; EC 5.6.2.4]
- R70331_24175: helicase UvrD [K03657; EC 5.6.2.4]
- R70331_28720: ATP-dependent DNA helicase PcrA [K03657; EC 5.6.2.4]
- R70331_10350: DNA polymerase I [K02335; EC 2.7.7.7]
- R70331_28715: NAD-dependent DNA ligase LigA [K01972; EC 6.5.1.2]
- R70331_12985: helicase [K10843; EC 5.6.2.4]
- R70331_29760: ATP-dependent helicase [K10844; EC 5.6.2.3]
